Pathway: Atrazine degradation - Streptomyces sp. Go40/10
KEGG pathway stgo00791
Organism: Streptomyces sp. Go40/10 (Prokaryotes > Bacteria > Actinomycetota > Streptomyces)
Derived from the reference map by orthology, which does not show that the pathway is active here.
Only part of this genome's gene assignments is listed here.
Class: Metabolism > Xenobiotics biodegradation and metabolism

## Reactions
- Urea => CO2. Urea + H2O <=> CO2 + 2 Ammonia (R00131, EC 3.5.1.5). Catalysed by urease subunit gamma/beta: ureA (KBP30_13305).
- Urea => HCO3-. Urea + 2 H2O <=> HCO3- + 2 Ammonia (R13420, EC 3.5.1.5). Catalysed by urease subunit gamma/beta: ureA.
